Metabolic pathways - Pendulispora rubella (part 1 of 9)
KEGG pathway prue01100
Organism: Pendulispora rubella (Prokaryotes > Bacteria > Myxococcota > Pendulispora)
Projected from a reference pathway through KEGG orthologs, so not all of it need apply to this organism.
Class: Pathway map

beta-Oxidation (module M00087, complete in this genome)
1. Palmitoyl-CoA <=> trans-Hexadec-2-enoyl-CoA. Palmitoyl-CoA + FAD <=> trans-Hexadec-2-enoyl-CoA + FADH2 (R01279, EC 1.3.3.6, 1.3.8.7, 1.3.8.8). Catalysed by acyl-CoA oxidase: LVJ94_32315; acyl-CoA dehydrogenase: LVJ94_04645, LVJ94_09350, LVJ94_11210, LVJ94_25520, LVJ94_34390, LVJ94_43170, LVJ94_48035; long-chain-acyl-CoA dehydrogenase: LVJ94_25060.
2. trans-Hexadec-2-enoyl-CoA <=> (S)-3-Hydroxyhexadecanoyl-CoA. (S)-3-Hydroxyhexadecanoyl-CoA <=> trans-Hexadec-2-enoyl-CoA + H2O (R04738, EC 4.2.1.17). Catalysed by 3-hydroxyacyl-CoA dehydrogenase / enoyl-CoA hydratase / 3-hydroxybutyryl-CoA epimerase: fadJ (LVJ94_45785).
3. (S)-3-Hydroxyhexadecanoyl-CoA <=> 3-Oxopalmitoyl-CoA. (S)-3-Hydroxyhexadecanoyl-CoA + NAD+ <=> 3-Oxopalmitoyl-CoA + NADH + H+ (R04737, EC 1.1.1.35). Catalysed by 3-hydroxyacyl-CoA dehydrogenase / enoyl-CoA hydratase / 3-hydroxybutyryl-CoA epimerase: fadJ; 3-hydroxyacyl-CoA dehydrogenase: LVJ94_15755, LVJ94_25510.
4. 3-Oxopalmitoyl-CoA <=> Tetradecanoyl-CoA + Acetyl-CoA. Tetradecanoyl-CoA + Acetyl-CoA <=> CoA + 3-Oxopalmitoyl-CoA (R03991, EC 2.3.1.16). Catalysed by acetyl-CoA acyltransferase: LVJ94_10315, LVJ94_15760, LVJ94_25505, fadI (LVJ94_45780).
5. Tetradecanoyl-CoA <=> trans-Tetradec-2-enoyl-CoA. Tetradecanoyl-CoA + FAD <=> trans-Tetradec-2-enoyl-CoA + FADH2 (R03990, EC 1.3.3.6, 1.3.8.7, 1.3.8.8). Catalysed by acyl-CoA oxidase: LVJ94_32315; acyl-CoA dehydrogenase: LVJ94_04645, LVJ94_09350, LVJ94_11210, LVJ94_25520, LVJ94_34390, LVJ94_43170, LVJ94_48035; long-chain-acyl-CoA dehydrogenase: LVJ94_25060.
6. trans-Tetradec-2-enoyl-CoA <=> (S)-3-Hydroxytetradecanoyl-CoA. (S)-3-Hydroxytetradecanoyl-CoA <=> trans-Tetradec-2-enoyl-CoA + H2O (R04740, EC 4.2.1.17). Catalysed by 3-hydroxyacyl-CoA dehydrogenase / enoyl-CoA hydratase / 3-hydroxybutyryl-CoA epimerase: fadJ.
7. (S)-3-Hydroxytetradecanoyl-CoA <=> 3-Oxotetradecanoyl-CoA. (S)-3-Hydroxytetradecanoyl-CoA + NAD+ <=> 3-Oxotetradecanoyl-CoA + NADH (R04739, EC 1.1.1.35). Catalysed by 3-hydroxyacyl-CoA dehydrogenase / enoyl-CoA hydratase / 3-hydroxybutyryl-CoA epimerase: fadJ; 3-hydroxyacyl-CoA dehydrogenase: LVJ94_15755, LVJ94_25510.
8. 3-Oxotetradecanoyl-CoA <=> Lauroyl-CoA + Acetyl-CoA. Lauroyl-CoA + Acetyl-CoA <=> CoA + 3-Oxotetradecanoyl-CoA (R03858, EC 2.3.1.16). Catalysed by acetyl-CoA acyltransferase: LVJ94_10315, LVJ94_15760, LVJ94_25505, fadI.
9. Lauroyl-CoA <=> 2-trans-Dodecenoyl-CoA. Lauroyl-CoA + FAD <=> 2-trans-Dodecenoyl-CoA + FADH2 (R03857, EC 1.3.3.6, 1.3.8.7, 1.3.8.8). Catalysed by acyl-CoA oxidase: LVJ94_32315; acyl-CoA dehydrogenase: LVJ94_04645, LVJ94_09350, LVJ94_11210, LVJ94_25520, LVJ94_34390, LVJ94_43170, LVJ94_48035; long-chain-acyl-CoA dehydrogenase: LVJ94_25060.
10. 2-trans-Dodecenoyl-CoA <=> (S)-3-Hydroxydodecanoyl-CoA. (S)-3-Hydroxydodecanoyl-CoA <=> 2-trans-Dodecenoyl-CoA + H2O (R04170, EC 4.2.1.17). Catalysed by 3-hydroxyacyl-CoA dehydrogenase / enoyl-CoA hydratase / 3-hydroxybutyryl-CoA epimerase: fadJ.
11. (S)-3-Hydroxydodecanoyl-CoA <=> 3-Oxododecanoyl-CoA. (S)-3-Hydroxydodecanoyl-CoA + NAD+ <=> 3-Oxododecanoyl-CoA + NADH + H+ (R04741, EC 1.1.1.35). Catalysed by 3-hydroxyacyl-CoA dehydrogenase / enoyl-CoA hydratase / 3-hydroxybutyryl-CoA epimerase: fadJ; 3-hydroxyacyl-CoA dehydrogenase: LVJ94_15755, LVJ94_25510.
12. 3-Oxododecanoyl-CoA <=> Decanoyl-CoA + Acetyl-CoA. Decanoyl-CoA + Acetyl-CoA <=> CoA + 3-Oxododecanoyl-CoA (R04742, EC 2.3.1.16). Catalysed by acetyl-CoA acyltransferase: LVJ94_10315, LVJ94_15760, LVJ94_25505, fadI.
13. Decanoyl-CoA <=> trans-Dec-2-enoyl-CoA. Decanoyl-CoA + FAD <=> trans-Dec-2-enoyl-CoA + FADH2 (R04754, EC 1.3.3.6, 1.3.8.7, 1.3.8.8). Catalysed by acyl-CoA oxidase: LVJ94_32315; acyl-CoA dehydrogenase: LVJ94_04645, LVJ94_09350, LVJ94_11210, LVJ94_25520, LVJ94_34390, LVJ94_43170, LVJ94_48035; long-chain-acyl-CoA dehydrogenase: LVJ94_25060.
14. trans-Dec-2-enoyl-CoA <=> (S)-Hydroxydecanoyl-CoA. (S)-Hydroxydecanoyl-CoA <=> trans-Dec-2-enoyl-CoA + H2O (R04744, EC 4.2.1.17). Catalysed by 3-hydroxyacyl-CoA dehydrogenase / enoyl-CoA hydratase / 3-hydroxybutyryl-CoA epimerase: fadJ.
15. (S)-Hydroxydecanoyl-CoA <=> 3-Oxodecanoyl-CoA. (S)-Hydroxydecanoyl-CoA + NAD+ <=> 3-Oxodecanoyl-CoA + NADH + H+ (R04743, EC 1.1.1.35). Catalysed by 3-hydroxyacyl-CoA dehydrogenase: LVJ94_15755, LVJ94_25510.
16. 3-Oxodecanoyl-CoA <=> Octanoyl-CoA + Acetyl-CoA. Octanoyl-CoA + Acetyl-CoA <=> CoA + 3-Oxodecanoyl-CoA (R03778, EC 2.3.1.16). Catalysed by acetyl-CoA acyltransferase: LVJ94_10315, LVJ94_15760, LVJ94_25505, fadI.
17. Octanoyl-CoA <=> trans-Oct-2-enoyl-CoA. Octanoyl-CoA + FAD <=> trans-Oct-2-enoyl-CoA + FADH2 (R03777, EC 1.3.3.6, 1.3.8.7, 1.3.8.8). Catalysed by acyl-CoA oxidase: LVJ94_32315; acyl-CoA dehydrogenase: LVJ94_04645, LVJ94_09350, LVJ94_11210, LVJ94_25520, LVJ94_34390, LVJ94_43170, LVJ94_48035; long-chain-acyl-CoA dehydrogenase: LVJ94_25060.
18. trans-Oct-2-enoyl-CoA <=> (S)-3-Hydroxyoctanoyl-CoA. (S)-3-Hydroxyoctanoyl-CoA <=> trans-Oct-2-enoyl-CoA + H2O (R04746, EC 4.2.1.17). Catalysed by 3-hydroxyacyl-CoA dehydrogenase / enoyl-CoA hydratase / 3-hydroxybutyryl-CoA epimerase: fadJ.
19. (S)-3-Hydroxyoctanoyl-CoA <=> 3-Oxooctanoyl-CoA. (S)-3-Hydroxyoctanoyl-CoA + NAD+ <=> 3-Oxooctanoyl-CoA + NADH + H+ (R04745, EC 1.1.1.35). Catalysed by 3-hydroxyacyl-CoA dehydrogenase / enoyl-CoA hydratase / 3-hydroxybutyryl-CoA epimerase: fadJ; 3-hydroxyacyl-CoA dehydrogenase: LVJ94_15755, LVJ94_25510.
20. 3-Oxooctanoyl-CoA <=> Hexanoyl-CoA + Acetyl-CoA. Hexanoyl-CoA + Acetyl-CoA <=> CoA + 3-Oxooctanoyl-CoA (R04747, EC 2.3.1.16). Catalysed by acetyl-CoA acyltransferase: LVJ94_10315, LVJ94_15760, LVJ94_25505, fadI.
21. Hexanoyl-CoA <=> trans-Hex-2-enoyl-CoA. Hexanoyl-CoA + FAD <=> trans-Hex-2-enoyl-CoA + FADH2 (R04751, EC 1.3.3.6, 1.3.8.1, 1.3.8.7, 1.3.8.8). Catalysed by acyl-CoA oxidase: LVJ94_32315; butyryl-CoA dehydrogenase: LVJ94_08885, LVJ94_43390; acyl-CoA dehydrogenase: LVJ94_04645, LVJ94_09350, LVJ94_11210, LVJ94_25520, LVJ94_34390, LVJ94_43170, LVJ94_48035; long-chain-acyl-CoA dehydrogenase: LVJ94_25060.
22. trans-Hex-2-enoyl-CoA <=> (S)-Hydroxyhexanoyl-CoA. (S)-Hydroxyhexanoyl-CoA <=> trans-Hex-2-enoyl-CoA + H2O (R04749, EC 4.2.1.17). Catalysed by 3-hydroxyacyl-CoA dehydrogenase / enoyl-CoA hydratase / 3-hydroxybutyryl-CoA epimerase: fadJ.
23. (S)-Hydroxyhexanoyl-CoA <=> 3-Oxohexanoyl-CoA. (S)-Hydroxyhexanoyl-CoA + NAD+ <=> 3-Oxohexanoyl-CoA + NADH + H+ (R04748, EC 1.1.1.35). Catalysed by 3-hydroxyacyl-CoA dehydrogenase / enoyl-CoA hydratase / 3-hydroxybutyryl-CoA epimerase: fadJ; 3-hydroxyacyl-CoA dehydrogenase: LVJ94_15755, LVJ94_25510.
24. 3-Oxohexanoyl-CoA <=> Butanoyl-CoA + Acetyl-CoA. Acetyl-CoA + Butanoyl-CoA <=> CoA + 3-Oxohexanoyl-CoA (R01177, EC 2.3.1.16, 2.3.1.9). Catalysed by acetyl-CoA C-acetyltransferase: LVJ94_31360, LVJ94_46470; acetyl-CoA acyltransferase: LVJ94_10315, LVJ94_15760, LVJ94_25505, fadI.
25. Butanoyl-CoA <=> Crotonoyl-CoA. Butanoyl-CoA + FAD <=> FADH2 + Crotonoyl-CoA (R01175, EC 1.3.3.6, 1.3.8.1, 1.3.8.7). Catalysed by acyl-CoA oxidase: LVJ94_32315; butyryl-CoA dehydrogenase: LVJ94_08885, LVJ94_43390; acyl-CoA dehydrogenase: LVJ94_04645, LVJ94_09350, LVJ94_11210, LVJ94_25520, LVJ94_34390, LVJ94_43170, LVJ94_48035.
26. Crotonoyl-CoA <=> (S)-3-Hydroxybutanoyl-CoA. (S)-3-Hydroxybutanoyl-CoA <=> Crotonoyl-CoA + H2O (R03026, EC 4.2.1.150, 4.2.1.17). Catalysed by short-chain-enoyl-CoA hydratase: LVJ94_14865, LVJ94_18700, LVJ94_42710; 3-hydroxyacyl-CoA dehydrogenase / enoyl-CoA hydratase / 3-hydroxybutyryl-CoA epimerase: fadJ.
27. (S)-3-Hydroxybutanoyl-CoA <=> Acetoacetyl-CoA. (S)-3-Hydroxybutanoyl-CoA + NAD+ <=> Acetoacetyl-CoA + NADH + H+ (R01975, EC 1.1.1.35). Catalysed by 3-hydroxyacyl-CoA dehydrogenase / enoyl-CoA hydratase / 3-hydroxybutyryl-CoA epimerase: fadJ; 3-hydroxyacyl-CoA dehydrogenase: LVJ94_15755, LVJ94_25510.
28. Acetoacetyl-CoA <=> Acetyl-CoA. 2 Acetyl-CoA <=> CoA + Acetoacetyl-CoA (R00238, EC 2.3.1.16, 2.3.1.9). Catalysed by acetyl-CoA C-acetyltransferase: LVJ94_31360, LVJ94_46470; acetyl-CoA acyltransferase: LVJ94_10315, LVJ94_15760, LVJ94_25505, fadI.

Citrate cycle (TCA cycle, Krebs cycle) (module M00009, complete in this genome)
1. Acetyl-CoA + Oxaloacetate <=> Citrate. Citrate + CoA <=> Acetyl-CoA + H2O + Oxaloacetate (R00351, EC 2.3.3.1, 2.3.3.5). Catalysed by citrate synthase: LVJ94_11720, LVJ94_11725, LVJ94_52555; 2-methylcitrate synthase: prpC (LVJ94_34095).
2. Citrate <=> Isocitrate. Citrate <=> cis-Aconitate + H2O (R01325, EC 4.2.1.3). Catalysed by aconitate hydratase A / 2-methylisocitrate dehydratase: acnA (LVJ94_41055). Then: Isocitrate <=> cis-Aconitate + H2O (R01900, EC 4.2.1.3). Catalysed by aconitate hydratase A / 2-methylisocitrate dehydratase: acnA. Alternatively: Citrate <=> Isocitrate (R01324, EC 4.2.1.3). Catalysed by aconitate hydratase A / 2-methylisocitrate dehydratase: acnA.
3. Isocitrate <=> 2-Oxoglutarate. Isocitrate + NADP+ <=> Oxalosuccinate + NADPH + H+ (R01899, EC 1.1.1.42). Catalysed by isocitrate dehydrogenase: icd (LVJ94_12500). Then: Oxalosuccinate <=> 2-Oxoglutarate + CO2 (R00268, EC 1.1.1.42). Catalysed by isocitrate dehydrogenase: icd. Alternatively: Isocitrate + NADP+ <=> 2-Oxoglutarate + CO2 + NADPH + H+ (R00267, EC 1.1.1.42). Catalysed by isocitrate dehydrogenase: icd. Alternatively: Isocitrate + NAD+ <=> 2-Oxoglutarate + CO2 + NADH + H+ (R00709, EC 1.1.1.41). Catalysed by isocitrate dehydrogenase (NAD+): LVJ94_36925.
4. 2-Oxoglutarate + Enzyme N6-(lipoyl)lysine => [Dihydrolipoyllysine-residue succinyltransferase] S-succinyldihydrolipoyllysine. 2-Oxoglutarate + Thiamin diphosphate <=> 3-Carboxy-1-hydroxypropyl-ThPP + CO2 (R00621, EC 1.2.4.2). Catalysed by 2-oxoglutarate dehydrogenase E1 component: LVJ94_18560. Then: 3-Carboxy-1-hydroxypropyl-ThPP + Enzyme N6-(lipoyl)lysine <=> [Dihydrolipoyllysine-residue succinyltransferase] S-succinyldihydrolipoyllysine + Thiamin diphosphate (R03316, EC 1.2.4.2). Catalysed by 2-oxoglutarate dehydrogenase E1 component: LVJ94_18560. Alternatively: 2-Oxoglutarate + Enzyme N6-(lipoyl)lysine <=> [Dihydrolipoyllysine-residue succinyltransferase] S-succinyldihydrolipoyllysine + CO2 (R01700, EC 1.2.4.2). Catalysed by 2-oxoglutarate dehydrogenase E1 component: LVJ94_18560.
5. [Dihydrolipoyllysine-residue succinyltransferase] S-succinyldihydrolipoyllysine => Succinyl-CoA + Enzyme N6-(dihydrolipoyl)lysine. Reaction R02570. No gene is listed for this step.
6. Enzyme N6-(dihydrolipoyl)lysine <=> Enzyme N6-(lipoyl)lysine. Enzyme N6-(dihydrolipoyl)lysine + NAD+ <=> Enzyme N6-(lipoyl)lysine + NADH + H+ (R07618, EC 1.8.1.4). Catalysed by dihydrolipoyl dehydrogenase: lpdA (LVJ94_23815).
- Alternative to steps 4-5: 2-Oxoglutarate <=> Succinyl-CoA. 2 Reduced ferredoxin + Succinyl-CoA + CO2 + 2 H+ <=> 2 Oxidized ferredoxin + 2-Oxoglutarate + CoA (R01197, EC 1.2.7.11, 1.2.7.3). Catalysed by 2-oxoglutarate/2-oxoacid ferredoxin oxidoreductase subunit alpha: LVJ94_07445; 2-oxoglutarate/2-oxoacid ferredoxin oxidoreductase subunit beta: LVJ94_07440.
7. Succinyl-CoA <=> Succinate. ATP + Succinate + CoA <=> ADP + Orthophosphate + Succinyl-CoA (R00405, EC 6.2.1.5). Catalysed by succinyl-CoA synthetase alpha subunit: sucD (LVJ94_12515); succinyl-CoA synthetase beta subunit: sucC (LVJ94_12510).
8. Succinate <=> Fumarate. Quinone + Succinate <=> Hydroquinone + Fumarate (R02164, EC 1.3.5.1). Catalysed by succinate dehydrogenase flavoprotein subunit: LVJ94_10115, sdhA (LVJ94_46190); succinate dehydrogenase iron-sulfur subunit: LVJ94_10120, sdhB (LVJ94_46195); succinate dehydrogenase cytochrome b subunit: LVJ94_46895.
9. Fumarate <=> (S)-Malate. (S)-Malate <=> Fumarate + H2O (R01082, EC 4.2.1.2). Catalysed by fumarate hydratase, class II: fumC (LVJ94_41060).
10. (S)-Malate <=> Oxaloacetate. (S)-Malate + NAD+ <=> Oxaloacetate + NADH + H+ (R00342, EC 1.1.1.37). Catalysed by malate dehydrogenase: mdh (LVJ94_12505).

Tetrahydrofolate biosynthesis, GTP => THF (module M00126, complete in this genome)
1. GTP <=> Formamidopyrimidine nucleoside triphosphate. GTP + H2O <=> Formamidopyrimidine nucleoside triphosphate (R00428, EC 3.5.4.16). Catalysed by GTP cyclohydrolase IA: LVJ94_00040.
2. Formamidopyrimidine nucleoside triphosphate <=> 2,5-Diaminopyrimidine nucleoside triphosphate. Formamidopyrimidine nucleoside triphosphate + H2O <=> 2,5-Diaminopyrimidine nucleoside triphosphate + Formate (R05046, EC 3.5.4.16). Catalysed by GTP cyclohydrolase IA: LVJ94_00040.
3. 2,5-Diaminopyrimidine nucleoside triphosphate <=> 2,5-Diamino-6-(5'-triphosphoryl-3',4'-trihydroxy-2'-oxopentyl)-amino-4-oxopyrimidine (R05048, EC 3.5.4.16). Catalysed by GTP cyclohydrolase IA: LVJ94_00040.
4. 2,5-Diamino-6-(5'-triphosphoryl-3',4'-trihydroxy-2'-oxopentyl)-amino-4-oxopyrimidine <=> 7,8-Dihydroneopterin 3'-triphosphate. 7,8-Dihydroneopterin 3'-triphosphate + H2O <=> 2,5-Diamino-6-(5'-triphosphoryl-3',4'-trihydroxy-2'-oxopentyl)-amino-4-oxopyrimidine (R04639, EC 3.5.4.16). Catalysed by GTP cyclohydrolase IA: LVJ94_00040.
5. 7,8-Dihydroneopterin 3'-triphosphate <=> Dihydroneopterin phosphate. Reaction R04638. No gene is listed for this step.
6. Dihydroneopterin phosphate <=> 7,8-Dihydroneopterin. Reaction R04621. No gene is listed for this step.
- Alternative to steps 5-6: 7,8-Dihydroneopterin 3'-triphosphate <=> 7,8-Dihydroneopterin. 7,8-Dihydroneopterin 3'-triphosphate + 3 H2O <=> 7,8-Dihydroneopterin + 3 Orthophosphate (R04620, EC 3.1.3.1). Catalysed by alkaline phosphatase: LVJ94_23030, LVJ94_23035, LVJ94_23125; alkaline phosphatase D: family.
7. 7,8-Dihydroneopterin <=> 6-(Hydroxymethyl)-7,8-dihydropterin. 7,8-Dihydroneopterin <=> Glycolaldehyde + 6-(Hydroxymethyl)-7,8-dihydropterin (R03504, EC 4.1.2.25). Catalysed by 7,8-dihydroneopterin aldolase/epimerase/oxygenase: LVJ94_20710.
8. 6-(Hydroxymethyl)-7,8-dihydropterin <=> 6-Hydroxymethyl-7,8-dihydropterin diphosphate. ATP + 6-(Hydroxymethyl)-7,8-dihydropterin <=> AMP + 6-Hydroxymethyl-7,8-dihydropterin diphosphate (R03503, EC 2.7.6.3). Catalysed by 2-amino-4-hydroxy-6-hydroxymethyldihydropteridine diphosphokinase: folK (LVJ94_40125).
9. From the product of step 7: 6-(Hydroxymethyl)-7,8-dihydropterin <=> Dihydropteroate. 6-(Hydroxymethyl)-7,8-dihydropterin + 4-Aminobenzoate <=> Dihydropteroate + H2O (R03066, EC 2.5.1.15). Catalysed by dihydropteroate synthase: folP (LVJ94_38945).
10. From the product of step 8: 6-Hydroxymethyl-7,8-dihydropterin diphosphate <=> Dihydropteroate. 6-Hydroxymethyl-7,8-dihydropterin diphosphate + 4-Aminobenzoate <=> Diphosphate + Dihydropteroate (R03067, EC 2.5.1.15). Catalysed by dihydropteroate synthase: folP.
11. Dihydropteroate <=> Dihydrofolate. ATP + Dihydropteroate + L-Glutamate <=> ADP + Orthophosphate + Dihydrofolate (R02237, EC 6.3.2.12, 6.3.2.17). Catalysed by dihydrofolate synthase / folylpolyglutamate synthase: LVJ94_11350.
12. Dihydrofolate <=> Tetrahydrofolate. Tetrahydrofolate + NAD+ <=> Dihydrofolate + NADH + H+ (R00936, EC 1.5.1.3). Catalysed by dihydrofolate reductase: LVJ94_23730. Alternatively: Tetrahydrofolate + NADP+ <=> Dihydrofolate + NADPH + H+ (R00939, EC 1.5.1.3). Catalysed by dihydrofolate reductase: LVJ94_23730.

Pentose phosphate pathway (Pentose phosphate cycle) (module M00004, complete in this genome)
1. beta-D-Glucose 6-phosphate <=> D-Glucono-1,5-lactone 6-phosphate. beta-D-Glucose 6-phosphate + NADP+ <=> D-Glucono-1,5-lactone 6-phosphate + NADPH + H+ (R02736, EC 1.1.1.363, 1.1.1.49). Catalysed by glucose-6-phosphate 1-dehydrogenase: zwf (LVJ94_19050), zwf (LVJ94_19800). Alternatively: beta-D-Glucose 6-phosphate + NAD+ <=> D-Glucono-1,5-lactone 6-phosphate + NADH + H+ (R10907, EC 1.1.1.363). Catalysed by glucose-6-phosphate 1-dehydrogenase: zwf.
2. D-Glucono-1,5-lactone 6-phosphate <=> 6-Phospho-D-gluconate. D-Glucono-1,5-lactone 6-phosphate + H2O <=> 6-Phospho-D-gluconate (R02035, EC 3.1.1.31). Catalysed by 6-phosphogluconolactonase: pgl (LVJ94_19040); 6-phosphogluconolactonase: LVJ94_01025, LVJ94_32275.
3. 6-Phospho-D-gluconate <=> D-Ribulose 5-phosphate. 6-Phospho-D-gluconate + NADP+ <=> D-Ribulose 5-phosphate + CO2 + NADPH + H+ (R01528, EC 1.1.1.44). Catalysed by 6-phosphogluconate dehydrogenase: gnd (LVJ94_19055), gndA (LVJ94_32610). Alternatively: 6-Phospho-D-gluconate + NAD+ <=> D-Ribulose 5-phosphate + CO2 + NADH + H+ (R10221, EC 1.1.1.343). Catalysed by 6-phosphogluconate dehydrogenase: gnd, gndA.
4. D-Ribulose 5-phosphate <=> D-Xylulose 5-phosphate (R01529, EC 5.1.3.1). Catalysed by ribulose-phosphate 3-epimerase: rpe (LVJ94_47285).
5. From the product of step 3: D-Ribulose 5-phosphate <=> D-Ribose 5-phosphate. D-Ribose 5-phosphate <=> D-Ribulose 5-phosphate (R01056, EC 5.3.1.6). Catalysed by ribose 5-phosphate isomerase A: rpiA (LVJ94_41345); ribose 5-phosphate isomerase B: LVJ94_03980.
6. D-Ribose 5-phosphate + D-Xylulose 5-phosphate <=> Sedoheptulose 7-phosphate + D-Glyceraldehyde 3-phosphate. Sedoheptulose 7-phosphate + D-Glyceraldehyde 3-phosphate <=> D-Ribose 5-phosphate + D-Xylulose 5-phosphate (R01641, EC 2.2.1.1). Catalysed by transketolase: tkt (LVJ94_19035), LVJ94_25480, LVJ94_45250.
7. Sedoheptulose 7-phosphate + D-Glyceraldehyde 3-phosphate <=> D-Erythrose 4-phosphate + D-Fructose 6-phosphate (R08575, EC 2.2.1.2). Catalysed by transaldolase: fsa (LVJ94_42810), tal (LVJ94_45255), LVJ94_45740.
8. D-Erythrose 4-phosphate + D-Xylulose 5-phosphate <=> D-Fructose 6-phosphate + D-Glyceraldehyde 3-phosphate. D-Fructose 6-phosphate + D-Glyceraldehyde 3-phosphate <=> D-Erythrose 4-phosphate + D-Xylulose 5-phosphate (R01067, EC 2.2.1.1). Catalysed by transketolase: tkt, LVJ94_25480, LVJ94_45250.
9. D-Fructose 6-phosphate <=> alpha-D-Glucose 6-phosphate. alpha-D-Glucose 6-phosphate <=> D-Fructose 6-phosphate (R13199, EC 5.3.1.9). Catalysed by glucose-6-phosphate isomerase: pgi (LVJ94_44085).
10. alpha-D-Glucose 6-phosphate <=> beta-D-Glucose 6-phosphate (R02739, EC 5.3.1.9). Catalysed by glucose-6-phosphate isomerase: pgi.

Valine/isoleucine biosynthesis, pyruvate => valine / 2-oxobutanoate => isoleucine (module M00019, complete in this genome)
1. Pyruvate <=> (S)-2-Acetolactate. (S)-2-Acetolactate + CO2 <=> 2 Pyruvate (R00226, EC 2.2.1.6). Catalysed by acetolactate synthase I/II/III large subunit: LVJ94_16010, LVJ94_20880, ilvB (LVJ94_24000), LVJ94_24990, LVJ94_51420; acetolactate synthase I/III small subunit: ilvN (LVJ94_23995).
2. (S)-2-Acetolactate <=> 3-Hydroxy-3-methyl-2-oxobutanoic acid (R05071, EC 1.1.1.86). Catalysed by ketol-acid reductoisomerase: ilvC (LVJ94_23990), LVJ94_24005.
3. 3-Hydroxy-3-methyl-2-oxobutanoic acid => (R)-2,3-Dihydroxy-3-methylbutanoate. (R)-2,3-Dihydroxy-3-methylbutanoate + NADP+ <=> 3-Hydroxy-3-methyl-2-oxobutanoic acid + NADPH + H+ (R04440, EC 1.1.1.86). Catalysed by ketol-acid reductoisomerase: ilvC, LVJ94_24005.
- Alternative to steps 2-3: (S)-2-Acetolactate => (R)-2,3-Dihydroxy-3-methylbutanoate. (R)-2,3-Dihydroxy-3-methylbutanoate + NADP+ <=> (S)-2-Acetolactate + NADPH + H+ (R04439, EC 1.1.1.86). Catalysed by ketol-acid reductoisomerase: ilvC, LVJ94_24005.
4. (R)-2,3-Dihydroxy-3-methylbutanoate <=> 3-Methyl-2-oxobutanoic acid. (R)-2,3-Dihydroxy-3-methylbutanoate <=> 3-Methyl-2-oxobutanoic acid + H2O (R04441, EC 4.2.1.9). Catalysed by dihydroxy-acid dehydratase: ilvD (LVJ94_24010), ilvD (LVJ94_33205).
5. 3-Methyl-2-oxobutanoic acid <=> L-Valine. L-Valine + 2-Oxoglutarate <=> 3-Methyl-2-oxobutanoic acid + L-Glutamate (R01214, EC 2.6.1.42). Catalysed by branched-chain amino acid aminotransferase: LVJ94_02050, LVJ94_18935.
6. New starting compound: 2-Oxobutanoate <=> (S)-2-Aceto-2-hydroxybutanoate. Pyruvate + 2-Oxobutanoate <=> (S)-2-Aceto-2-hydroxybutanoate + CO2 (R08648, EC 2.2.1.6). Catalysed by acetolactate synthase I/II/III large subunit: LVJ94_16010, LVJ94_20880, ilvB, LVJ94_24990, LVJ94_51420; acetolactate synthase I/III small subunit: ilvN.
7. (S)-2-Aceto-2-hydroxybutanoate <=> (R)-3-Hydroxy-3-methyl-2-oxopentanoate (R05069, EC 1.1.1.86). Catalysed by ketol-acid reductoisomerase: ilvC, LVJ94_24005.
8. (R)-3-Hydroxy-3-methyl-2-oxopentanoate => (R)-2,3-Dihydroxy-3-methylpentanoate. (R)-2,3-Dihydroxy-3-methylpentanoate + NADP+ <=> (R)-3-Hydroxy-3-methyl-2-oxopentanoate + NADPH + H+ (R05068, EC 1.1.1.86). Catalysed by ketol-acid reductoisomerase: ilvC, LVJ94_24005.
9. (R)-2,3-Dihydroxy-3-methylpentanoate <=> (S)-3-Methyl-2-oxopentanoic acid. (R)-2,3-Dihydroxy-3-methylpentanoate <=> (S)-3-Methyl-2-oxopentanoic acid + H2O (R05070, EC 4.2.1.9). Catalysed by dihydroxy-acid dehydratase: ilvD.
10. (S)-3-Methyl-2-oxopentanoic acid <=> L-Isoleucine. L-Isoleucine + 2-Oxoglutarate <=> (S)-3-Methyl-2-oxopentanoic acid + L-Glutamate (R02199, EC 2.6.1.42). Catalysed by branched-chain amino acid aminotransferase: LVJ94_02050, LVJ94_18935.

De novo purine biosynthesis, PRPP + glutamine => IMP (module M00048, complete in this genome)
1. 5-Phospho-alpha-D-ribose 1-diphosphate + L-Glutamine <=> 5-Phosphoribosylamine. 5-Phosphoribosylamine + Diphosphate + L-Glutamate <=> L-Glutamine + 5-Phospho-alpha-D-ribose 1-diphosphate + H2O (R01072, EC 2.4.2.14). Catalysed by amidophosphoribosyltransferase: purF (LVJ94_12600).
2. 5-Phosphoribosylamine <=> 5'-Phosphoribosylglycinamide. ATP + 5-Phosphoribosylamine + Glycine <=> ADP + Orthophosphate + 5'-Phosphoribosylglycinamide (R04144, EC 6.3.4.13). Catalysed by phosphoribosylamine---glycine ligase: purD (LVJ94_15325).
3. 5'-Phosphoribosylglycinamide <=> 5'-Phosphoribosyl-N-formylglycinamide. 10-Formyltetrahydrofolate + 5'-Phosphoribosylglycinamide <=> Tetrahydrofolate + 5'-Phosphoribosyl-N-formylglycinamide (R04325, EC 2.1.2.2). Catalysed by phosphoribosylglycinamide formyltransferase 1: purN (LVJ94_14100).
4. 5'-Phosphoribosyl-N-formylglycinamide <=> 2-(Formamido)-N1-(5'-phosphoribosyl)acetamidine. ATP + 5'-Phosphoribosyl-N-formylglycinamide + L-Glutamine + H2O <=> ADP + Orthophosphate + 2-(Formamido)-N1-(5'-phosphoribosyl)acetamidine + L-Glutamate (R04463, EC 6.3.5.3). Catalysed by phosphoribosylformylglycinamidine synthase subunit PurS: purS (LVJ94_46500); phosphoribosylformylglycinamidine synthase subunit PurQ / glutaminase: purQ (LVJ94_40755); phosphoribosylformylglycinamidine synthase subunit PurL: purL (LVJ94_40760).
5. 2-(Formamido)-N1-(5'-phosphoribosyl)acetamidine <=> Aminoimidazole ribotide. ATP + 2-(Formamido)-N1-(5'-phosphoribosyl)acetamidine <=> ADP + Orthophosphate + Aminoimidazole ribotide (R04208, EC 6.3.3.1). Catalysed by phosphoribosylformylglycinamidine cyclo-ligase: purM (LVJ94_14095).
6. Aminoimidazole ribotide <=> 5-Carboxyamino-1-(5-phospho-D-ribosyl)imidazole. ATP + Aminoimidazole ribotide + HCO3- <=> ADP + Orthophosphate + 5-Carboxyamino-1-(5-phospho-D-ribosyl)imidazole (R07404, EC 6.3.4.18). Catalysed by 5-(carboxyamino)imidazole ribonucleotide synthase: LVJ94_15780.
7. 5-Carboxyamino-1-(5-phospho-D-ribosyl)imidazole <=> 1-(5-Phospho-D-ribosyl)-5-amino-4-imidazolecarboxylate (R07405, EC 5.4.99.18). Catalysed by 5-(carboxyamino)imidazole ribonucleotide mutase: purE (LVJ94_15785).
8. 1-(5-Phospho-D-ribosyl)-5-amino-4-imidazolecarboxylate <=> 1-(5'-Phosphoribosyl)-5-amino-4-(N-succinocarboxamide)-imidazole. ATP + 1-(5-Phospho-D-ribosyl)-5-amino-4-imidazolecarboxylate + L-Aspartate <=> ADP + Orthophosphate + 1-(5'-Phosphoribosyl)-5-amino-4-(N-succinocarboxamide)-imidazole (R04591, EC 6.3.2.6). Catalysed by phosphoribosylaminoimidazole-succinocarboxamide synthase: LVJ94_46495.
9. 1-(5'-Phosphoribosyl)-5-amino-4-(N-succinocarboxamide)-imidazole <=> 1-(5'-Phosphoribosyl)-5-amino-4-imidazolecarboxamide. 1-(5'-Phosphoribosyl)-5-amino-4-(N-succinocarboxamide)-imidazole <=> Fumarate + 1-(5'-Phosphoribosyl)-5-amino-4-imidazolecarboxamide (R04559, EC 4.3.2.2). Catalysed by adenylosuccinate lyase: purB (LVJ94_45795).
10. 1-(5'-Phosphoribosyl)-5-amino-4-imidazolecarboxamide <=> 1-(5'-Phosphoribosyl)-5-formamido-4-imidazolecarboxamide. 10-Formyltetrahydrofolate + 1-(5'-Phosphoribosyl)-5-amino-4-imidazolecarboxamide <=> Tetrahydrofolate + 1-(5'-Phosphoribosyl)-5-formamido-4-imidazolecarboxamide (R04560, EC 2.1.2.3). Catalysed by phosphoribosylaminoimidazolecarboxamide formyltransferase / IMP cyclohydrolase: purH (LVJ94_15905).
11. 1-(5'-Phosphoribosyl)-5-formamido-4-imidazolecarboxamide <=> IMP. IMP + H2O <=> 1-(5'-Phosphoribosyl)-5-formamido-4-imidazolecarboxamide (R01127, EC 3.5.4.10). Catalysed by phosphoribosylaminoimidazolecarboxamide formyltransferase / IMP cyclohydrolase: purH.

Heme biosynthesis, plants and bacteria, glutamate => heme (module M00121, complete in this genome)
1. L-Glutamate <=> L-Glutamyl-tRNA(Glu). tRNA(Glu) + L-Glutamate + ATP <=> L-Glutamyl-tRNA(Glu) + Diphosphate + AMP (R05578, EC 6.1.1.17). Catalysed by glutamyl-tRNA synthetase: gltX (LVJ94_42235), gluQRS (LVJ94_45580).
2. L-Glutamyl-tRNA(Glu) <=> (S)-4-Amino-5-oxopentanoate. L-Glutamyl-tRNA(Glu) + NADPH + H+ <=> (S)-4-Amino-5-oxopentanoate + tRNA(Glu) + NADP+ (R04109, EC 1.2.1.70). Catalysed by glutamyl-tRNA reductase: hemA (LVJ94_40855).
3. (S)-4-Amino-5-oxopentanoate <=> 5-Aminolevulinate. 5-Aminolevulinate <=> (S)-4-Amino-5-oxopentanoate (R02272, EC 5.4.3.8). Catalysed by glutamate-1-semialdehyde 2,1-aminomutase: hemL (LVJ94_09100), LVJ94_10610, LVJ94_14280, LVJ94_25485.
4. 5-Aminolevulinate <=> Porphobilinogen. 2 5-Aminolevulinate <=> Porphobilinogen + 2 H2O (R00036, EC 4.2.1.24). Catalysed by porphobilinogen synthase: hemB (LVJ94_35490), hemB (LVJ94_49995).
5. Porphobilinogen <=> Hydroxymethylbilane. 4 Porphobilinogen + H2O <=> Hydroxymethylbilane + 4 Ammonia (R00084, EC 2.5.1.61). Catalysed by hydroxymethylbilane synthase: hemC (LVJ94_40850).
6. Hydroxymethylbilane <=> Uroporphyrinogen III. Hydroxymethylbilane <=> Uroporphyrinogen III + H2O (R03165, EC 4.2.1.75). Catalysed by uroporphyrinogen-III synthase: LVJ94_11140; uroporphyrinogen III methyltransferase / synthase: LVJ94_35485.
7. Uroporphyrinogen III <=> Coproporphyrinogen III. Uroporphyrinogen III <=> Coproporphyrinogen III + 4 CO2 (R03197, EC 4.1.1.37). Catalysed by uroporphyrinogen decarboxylase: hemE (LVJ94_12955).
8. Coproporphyrinogen III <=> Protoporphyrinogen IX. Coproporphyrinogen III + 2 S-Adenosyl-L-methionine <=> Protoporphyrinogen IX + 2 CO2 + 2 L-Methionine + 2 5'-Deoxyadenosine (R06895, EC 1.3.98.3). Catalysed by oxygen-independent coproporphyrinogen III oxidase: LVJ94_01055.
9. Protoporphyrinogen IX <=> Protoporphyrin. Protoporphyrinogen IX + 3 Oxygen <=> Protoporphyrin + 3 Hydrogen peroxide (R03222, EC 1.3.3.4). Catalysed by protoporphyrinogen/coproporphyrinogen III oxidase: hemG (LVJ94_12965). Alternatively: Protoporphyrinogen IX + 3 Acceptor <=> Protoporphyrin + 3 Reduced acceptor (R12605, EC 1.3.99.-). Catalysed by protoporphyrinogen IX oxidase: LVJ94_10735.
10. Protoporphyrin <=> Heme. Protoporphyrin + Fe2+ <=> Heme + 2 H+ (R00310, EC 4.98.1.1). Catalysed by protoporphyrin/coproporphyrin ferrochelatase: hemH (LVJ94_12960).

Histidine biosynthesis, PRPP => histidine (module M00026, complete in this genome)
1. 5-Phospho-alpha-D-ribose 1-diphosphate <=> 1-(5-Phospho-D-ribosyl)-ATP. 1-(5-Phospho-D-ribosyl)-ATP + Diphosphate <=> ATP + 5-Phospho-alpha-D-ribose 1-diphosphate (R01071, EC 2.4.2.17). Catalysed by ATP phosphoribosyltransferase: hisG (LVJ94_30655).
2. 1-(5-Phospho-D-ribosyl)-ATP <=> Phosphoribosyl-AMP. 1-(5-Phospho-D-ribosyl)-ATP + H2O <=> Phosphoribosyl-AMP + Diphosphate (R04035, EC 3.6.1.31). Catalysed by phosphoribosyl-AMP cyclohydrolase / phosphoribosyl-ATP pyrophosphohydrolase: hisIE (LVJ94_30620).
3. Phosphoribosyl-AMP <=> 5-(5-Phospho-D-ribosylaminoformimino)-1-(5-phosphoribosyl)-imidazole-4-carboxamide. Phosphoribosyl-AMP + H2O <=> 5-(5-Phospho-D-ribosylaminoformimino)-1-(5-phosphoribosyl)-imidazole-4-carboxamide (R04037, EC 3.5.4.19). Catalysed by phosphoribosyl-AMP cyclohydrolase / phosphoribosyl-ATP pyrophosphohydrolase: hisIE.
4. 5-(5-Phospho-D-ribosylaminoformimino)-1-(5-phosphoribosyl)-imidazole-4-carboxamide <=> N-(5'-Phospho-D-1'-ribulosylformimino)-5-amino-1-(5''-phospho-D-ribosyl)-4-imidazolecarboxamide (R04640, EC 5.3.1.16). Catalysed by phosphoribosylformimino-5-aminoimidazole carboxamide ribotide isomerase: hisA (LVJ94_30635).
5. N-(5'-Phospho-D-1'-ribulosylformimino)-5-amino-1-(5''-phospho-D-ribosyl)-4-imidazolecarboxamide <=> D-erythro-1-(Imidazol-4-yl)glycerol 3-phosphate. N-(5'-Phospho-D-1'-ribulosylformimino)-5-amino-1-(5''-phospho-D-ribosyl)-4-imidazolecarboxamide + L-Glutamine <=> D-erythro-1-(Imidazol-4-yl)glycerol 3-phosphate + 1-(5'-Phosphoribosyl)-5-amino-4-imidazolecarboxamide + L-Glutamate (R04558, EC 4.3.2.10). Catalysed by imidazole glycerol-phosphate synthase subunit HisF: LVJ94_14270, hisF (LVJ94_30625); imidazole glycerol-phosphate synthase subunit HisH: hisH (LVJ94_14265), hisH (LVJ94_30640).
6. D-erythro-1-(Imidazol-4-yl)glycerol 3-phosphate <=> 3-(Imidazol-4-yl)-2-oxopropyl phosphate. D-erythro-1-(Imidazol-4-yl)glycerol 3-phosphate <=> 3-(Imidazol-4-yl)-2-oxopropyl phosphate + H2O (R03457, EC 4.2.1.19). Catalysed by imidazoleglycerol-phosphate dehydratase: LVJ94_30630.
7. 3-(Imidazol-4-yl)-2-oxopropyl phosphate <=> L-Histidinol phosphate. L-Histidinol phosphate + 2-Oxoglutarate <=> 3-(Imidazol-4-yl)-2-oxopropyl phosphate + L-Glutamate (R03243, EC 2.6.1.9). Catalysed by histidinol-phosphate aminotransferase: LVJ94_30645.
8. L-Histidinol phosphate <=> L-Histidinol. L-Histidinol phosphate + H2O <=> L-Histidinol + Orthophosphate (R03013, EC 3.1.3.15). Catalysed by histidinol-phosphatase: hisN (LVJ94_14685).
9. L-Histidinol <=> L-Histidinal. L-Histidinol + NAD+ <=> L-Histidinal + NADH + H+ (R03012, EC 1.1.1.23). Catalysed by histidinol dehydrogenase: hisD (LVJ94_30650).
10. L-Histidinal <=> L-Histidine. L-Histidinal + H2O + NAD+ <=> L-Histidine + NADH + H+ (R01163, EC 1.1.1.23). Catalysed by histidinol dehydrogenase: hisD.

Glycolysis (Embden-Meyerhof pathway), glucose => pyruvate (module M00001, complete in this genome)
1. alpha-D-Glucose <=> alpha-D-Glucose 6-phosphate. ATP + alpha-D-Glucose <=> ADP + alpha-D-Glucose 6-phosphate (R01786, EC 2.7.1.2). Catalysed by glucokinase: glk (LVJ94_19030).
2. alpha-D-Glucose 6-phosphate <=> D-Fructose 6-phosphate. Reaction R13199 (pgi), as in step 9 of module M00004.
3. D-Fructose 6-phosphate <=> D-Fructose 1,6-bisphosphate. ATP + D-Fructose 6-phosphate <=> ADP + D-Fructose 1,6-bisphosphate (R00756, EC 2.7.1.11). Catalysed by ATP-dependent phosphofructokinase / diphosphate-dependent phosphofructokinase: LVJ94_46415.
4. D-Fructose 1,6-bisphosphate <=> Glycerone phosphate + D-Glyceraldehyde 3-phosphate (R01068, EC 4.1.2.13). Catalysed by fructose-bisphosphate aldolase, class I: LVJ94_17905, LVJ94_46090.
5. Glycerone phosphate <=> D-Glyceraldehyde 3-phosphate. D-Glyceraldehyde 3-phosphate <=> Glycerone phosphate (R01015, EC 5.3.1.1). Catalysed by triosephosphate isomerase (TIM): tpiA (LVJ94_13100).
6. D-Glyceraldehyde 3-phosphate <=> 3-Phospho-D-glyceroyl phosphate. D-Glyceraldehyde 3-phosphate + Orthophosphate + NAD+ <=> 3-Phospho-D-glyceroyl phosphate + NADH + H+ (R01061, EC 1.2.1.12). Catalysed by glyceraldehyde 3-phosphate dehydrogenase (phosphorylating): gap (LVJ94_02450), gap (LVJ94_13110).
7. 3-Phospho-D-glyceroyl phosphate <=> 3-Phospho-D-glycerate. ATP + 3-Phospho-D-glycerate <=> ADP + 3-Phospho-D-glyceroyl phosphate (R01512, EC 2.7.2.3). Catalysed by phosphoglycerate kinase: LVJ94_13105.
8. 3-Phospho-D-glycerate <=> 2-Phospho-D-glycerate. 2-Phospho-D-glycerate <=> 3-Phospho-D-glycerate (R01518, EC 5.4.2.12). Catalysed by 2,3-bisphosphoglycerate-independent phosphoglycerate mutase: gpmI (LVJ94_45600).
9. 2-Phospho-D-glycerate <=> Phosphoenolpyruvate. 2-Phospho-D-glycerate <=> Phosphoenolpyruvate + H2O (R00658, EC 4.2.1.11). Catalysed by enolase 1/2/3: eno (LVJ94_22590).
10. Phosphoenolpyruvate <=> Pyruvate. ATP + Pyruvate <=> ADP + Phosphoenolpyruvate (R00200, EC 2.7.1.40). Catalysed by pyruvate kinase: pyk (LVJ94_09860).

Lysine biosynthesis, succinyl-DAP pathway, aspartate => lysine (module M00016, complete in this genome)
1. L-Aspartate <=> 4-Phospho-L-aspartate. ATP + L-Aspartate <=> ADP + 4-Phospho-L-aspartate (R00480, EC 2.7.2.4). Catalysed by aspartate kinase: LVJ94_18715, LVJ94_41110.
2. 4-Phospho-L-aspartate <=> L-Aspartate 4-semialdehyde. L-Aspartate 4-semialdehyde + Orthophosphate + NADP+ <=> 4-Phospho-L-aspartate + NADPH + H+ (R02291, EC 1.2.1.11). Catalysed by aspartate-semialdehyde dehydrogenase: LVJ94_00065.
3. L-Aspartate 4-semialdehyde <=> (2S,4S)-4-Hydroxy-2,3,4,5-tetrahydrodipicolinate. L-Aspartate 4-semialdehyde + Pyruvate <=> (2S,4S)-4-Hydroxy-2,3,4,5-tetrahydrodipicolinate + H2O (R10147, EC 4.3.3.7). Catalysed by 4-hydroxy-tetrahydrodipicolinate synthase: LVJ94_06715, LVJ94_14315, dapA (LVJ94_52340).
